N-glycan metabolism in Homo sapiens (part 2 of 2)
Subsystem of ecModel_batch (SysBioChalmers/EnzymeConstrained_humanModels), a genome-scale metabolic model of Homo sapiens. It holds 272 reactions and 80 genes.

150. Sialidase (arm) (arm_SIAASE)
   2 H2O + de-Fuc, GlcNAc removed PA6 (wo peptide linkage) => pmet_SIAASE  (cytosol)
   Genes: NEU2 or NEU4 or ENSG00000277926

151. Sialidase (No1) (SIAASENo1)
   1.2077e-05 prot_Q9Y3R4 [extracellular] + pmet_SIAASE [cytosol] => 2 N-acetylneuraminate [cytosol] + l2n2m2mn [cytosol]
   Genes: NEU2

152. Sialidase (No2) (SIAASENo2)
   1.2077e-05 prot_Q8WWR8 [extracellular] + pmet_SIAASE [cytosol] => 2 N-acetylneuraminate [cytosol] + l2n2m2mn [cytosol]
   Genes: NEU4

153. Endo-Beta-N-Acetylglucosaminidase (No1) (ENGASE2No1)
   H2O [cytosol] + n2m2nm [cytosol] + 0.00013175 prot_Q8NFI3 [extracellular] => N-acetylglucosamine [cytosol] + n2m2nmn [cytosol]
   Genes: ENGASE

154. HMR 7255 (HMR_7255)
   dehydrodolichol-diphosphate => dolichyl-diphosphate  (cytosol)

155. (No1) (HMR_7256No1)
   dolichyl-diphosphate [cytosol] + H2O [cytosol] + 1.1574e-06 prot_Q86YN1 [extracellular] => dolichyl-phosphate [cytosol] + Pi [cytosol]
   Genes: DOLPP1

156. Dolichyl-Phosphate-Mannose-Glycolipid Alpha-Mannosyltransferase (Liver) (DOLPMT3_Ler), EC 2.4.1.130
   0.1 dolichyl-phosphate + GDP-mannose => 0.1 dolichyl-phosphate-D-mannose + GDP  (cytosol)
   Genes: ALG12 Closed in the default model.

157. Dolichol-Phosphate Mannose Flippase (Liver) (DOLMANP_Lter), EC 3.1.4.48
   0.1 dolichyl-phosphate-D-mannose [cytosol] => 0.1 dolichyl-phosphate-D-mannose [endoplasmic reticulum] Closed in the default model.

158. Dolichol-Phosphate Phosphohydrolase, Human (Liver) (DOLPH_Ler), EC 3.1.3.51
   0.1 dolichyl-phosphate-D-mannose + 0.1 G00006 => 0.1 dolichyl-phosphate + H+ + 0.1 (Alpha-D-Mannosyl)5-Beta-D-Mannosyl-Diacetylchitobiosyldiphosphodolichol, Human Liver Homolog  (endoplasmic reticulum)

159. Dolichyl-Phosphate-Glucose-Glycolipid Alpha-Glucosyltransferase (Liver) (DOLPGT3_Ler)
   0.1 dolichyl-phosphate + H2O => 0.1 dolichol + Pi  (endoplasmic reticulum)
   Genes: ALG10 Closed in the default model.

160. Dolichol Diffusion, Human (Liver) (DOLICHOL_Lter), EC 3.6.1.43
   0.1 dolichol [endoplasmic reticulum] => 0.1 dolichol [cytosol] Closed in the default model.

161. Dolichol Kinase, Human (Liver) (DOLK_L), EC 2.7.1.108
   CTP + 0.1 dolichol => CDP + 0.1 dolichyl-phosphate + H+  (cytosol) Closed in the default model.

162. UDP-GlcNac:Dolichol-Phosphate GlcNac Phosphotransferase (Liver) (GLCNACPT_L), EC 2.7.8.15
   0.1 dolichyl-phosphate + UDP-N-acetylglucosamine => 0.1 N-acetyl-D-glucosaminyldiphosphodolichol + UMP  (cytosol)
   Genes: DPAGT1 Closed in the default model.

163. UDP-GlcNac:N-Acetyl-D-Glucosaminyl Diphosphodolichol N-Acetyl-D-Glucosaminyltransferase (Liver) (GLCNACT_L), EC 2.4.1.141
   0.1 N-acetyl-D-glucosaminyldiphosphodolichol + UDP-N-acetylglucosamine => H+ + 0.1 N,N-chitobiosyldiphosphodolichol + UDP  (cytosol)

164. (No1) (HMR_7266No1)
   GDP-mannose [cytosol] + N,N-chitobiosyldiphosphodolichol [cytosol] + 95.7854 prot_Q9BT22 [extracellular] => beta-D-mannosyldiacetylchitobiosyldiphosphodolichol [cytosol] + GDP [cytosol]
   Genes: ALG1

165. (No1) (HMR_7267No1)
   beta-D-mannosyldiacetylchitobiosyldiphosphodolichol [cytosol] + GDP-mannose [cytosol] + 95.7854 prot_Q9H553 [extracellular] => alpha-D-mannosyl-beta-D-mannosyl-diacetylchitobiosyldiphosphodolichol [cytosol] + GDP [cytosol]
   Genes: ALG2

166. Glycolipid 1, 6-Alpha-D-Mannosyltransferase (Liver) (G16MT_L), EC 2.4.1.38
   0.1 alpha-D-mannosyl-beta-D-mannosyl-diacetylchitobiosyldiphosphodolichol + GDP-mannose => GDP + H+ + 0.1 (Alpha-D-Mannosyl)2-Beta-D-Mannosyl-Diacetylchitobiosyldiphosphodolichol, Human Liver Homolog  (cytosol)

167. Glycolipid 1, 2-Alpha-D-Mannosyltransferase (Liver) (G12MT1_L), EC 2.4.1.131
   GDP-mannose + 0.1 (Alpha-D-Mannosyl)2-Beta-D-Mannosyl-Diacetylchitobiosyldiphosphodolichol, Human Liver Homolog => GDP + H+ + 0.1 (Alpha-D-Mannosyl)3-Beta-D-Mannosyl-Diacetylchitodiphosphodolichol, Human Liver Homolog  (cytosol)

168. Glycolipid 1, 2-Alpha-D-Mannosyltransferase (Liver) (G12MT2_L), EC 2.4.1.131
   GDP-mannose + 0.1 (Alpha-D-Mannosyl)3-Beta-D-Mannosyl-Diacetylchitodiphosphodolichol, Human Liver Homolog => 0.1 G00006 + GDP + H+  (cytosol)

169. (No1) (HMR_7268No1)
   alpha-D-mannosyl-beta-D-mannosyl-diacetylchitobiosyldiphosphodolichol [cytosol] + GDP-mannose [cytosol] + 95.7854 prot_Q9H553 [extracellular] => G00005 [cytosol] + GDP [cytosol]
   Genes: ALG2

170. (No1) (HMR_7269No1)
   G00005 [cytosol] + GDP-mannose [cytosol] + 95.7854 prot_Q2TAA5 [extracellular] => G10526 [cytosol] + GDP [cytosol]
   Genes: ALG11

171. (No1) (HMR_7270No1)
   G10526 [cytosol] + GDP-mannose [cytosol] + 95.7854 prot_Q2TAA5 [extracellular] => G00006 [cytosol] + GDP [cytosol]
   Genes: ALG11

172. Glycolipid 1, 3-Alpha-D-Mannosyltransferase (Liver) (No1) (G13MT_LNo1)
   0.1 beta-D-mannosyldiacetylchitobiosyldiphosphodolichol [cytosol] + GDP-mannose [cytosol] + 95.7854 prot_Q9H553 [extracellular] => 0.1 alpha-D-mannosyl-beta-D-mannosyl-diacetylchitobiosyldiphosphodolichol [cytosol] + GDP [cytosol] + H+ [cytosol]
   Genes: ALG2

173. GDPmannose:Chitobiosyldiphosphodolichol Beta-D-Mannosyltransferase (Liver) (No1) (BDMT_LNo1)
   GDP-mannose [cytosol] + 0.1 N,N-chitobiosyldiphosphodolichol [cytosol] + 95.7854 prot_Q9BT22 [extracellular] => 0.1 beta-D-mannosyldiacetylchitobiosyldiphosphodolichol [cytosol] + GDP [cytosol] + H+ [cytosol]
   Genes: ALG1

174. (arm) (arm_HMR_7265)
   N-acetyl-D-glucosaminyldiphosphodolichol + UDP-N-acetylglucosamine => pmet_HMR_7265  (cytosol)
   Genes: ALG13 or ALG14

175. (No1) (HMR_7265No1)
   pmet_HMR_7265 [cytosol] + 8.25e-06 prot_Q9NP73 [extracellular] => N,N-chitobiosyldiphosphodolichol [cytosol] + UDP [cytosol]
   Genes: ALG13

176. (No2) (HMR_7265No2)
   pmet_HMR_7265 [cytosol] + 8.25e-06 prot_Q96F25 [extracellular] => N,N-chitobiosyldiphosphodolichol [cytosol] + UDP [cytosol]
   Genes: ALG14

177. (No1) (HMR_7264No1)
   dolichyl-phosphate [cytosol] + UDP-N-acetylglucosamine [cytosol] + 0.00017921 prot_Q9H3H5 [extracellular] => N-acetyl-D-glucosaminyldiphosphodolichol [cytosol] + UMP [cytosol]
   Genes: DPAGT1

178. (No1) (HMR_7271No1)
   dolichyl-phosphate [cytosol] + GDP-mannose [cytosol] + 95.7854 prot_O60762 [extracellular] + 95.7854 prot_O94777 [extracellular] + 95.7854 prot_Q9P2X0 [extracellular] => dolichyl-phosphate-D-mannose [cytosol] + GDP [cytosol]
   Genes: DPM1 and DPM2 and DPM3

179. UDPglucose:Dolichyl-Phosphate Beta-D-Glucosyltransferase (Liver) (No1) (UDPDOLPT_LNo1)
   dolichyl-phosphate [cytosol] + UDP-glucose [cytosol] + 3.858e-06 prot_Q9Y673 [extracellular] => UDP [cytosol] + dolichyl-D-glucosyl-phosphate [cytosol]
   Genes: ALG5

180. Dolichyl Beta-D-Glucosyl Phosphate Flippase (Liver) (DOLGLCP_Lter)
   0.1 dolichyl-D-glucosyl-phosphate [cytosol] => 0.1 dolichyl-D-glucosyl-phosphate [endoplasmic reticulum]

181. HMR_8692
   dolichyl-D-glucosyl-phosphate + H2O => dolichyl-phosphate + glucose  (endoplasmic reticulum)

182. Dolichyl-Phosphate-Mannose-Glycolipid Alpha-Mannosyltransferase (Liver) (DOLPMT4_Ler), EC 2.4.1.130
   0.1 dolichyl-phosphate [endoplasmic reticulum] => 0.1 dolichyl-phosphate [cytosol]

183. (No1) (HMR_7261No1)
   dolichyl-phosphate [endoplasmic reticulum] + H2O [endoplasmic reticulum] + 5.0875e-08 prot_Q5BKT4 [extracellular] => dolichol [endoplasmic reticulum] + Pi [endoplasmic reticulum]
   Genes: ALG10

184. (No1) (HMR_7278No1)
   dolichyl-phosphate [endoplasmic reticulum] + UDP-glucose [endoplasmic reticulum] + 3.858e-06 prot_Q9Y673 [extracellular] => dolichyl-D-glucosyl-phosphate [endoplasmic reticulum] + UDP [endoplasmic reticulum]
   Genes: ALG5

185. Dolichyl-Beta-D-Glucosyl-Phosphate Dolichylphosphohydrolase (Liver) (DOLGPP_Ler), EC 3.1.4.48
   0.1 dolichyl-D-glucosyl-phosphate + H2O => 0.1 dolichyl-phosphate + glucose + H+  (endoplasmic reticulum) Closed in the default model.

186. Dolichol Phosphate Flippase (Liver) (DOLP_Lter)
   0.1 dolichyl-D-glucosyl-phosphate + 0.1 (Alpha-D-Mannosyl)8-Beta-D-Mannosyl-Diacetylchitobiosyldiphosphodolichol, Human Liver Homolog => 0.1 dolichyl-phosphate + 0.1 G10598 + H+  (endoplasmic reticulum)

187. (No1) (HMR_7280No1)
   dolichyl-D-glucosyl-phosphate [endoplasmic reticulum] + G10598 [endoplasmic reticulum] + 5.0875e-08 prot_Q9BVK2 [extracellular] => dolichyl-phosphate [endoplasmic reticulum] + G10599 [endoplasmic reticulum] + 10 H+ [endoplasmic reticulum]
   Genes: ALG8

188. (arm) (arm_HMR_7281)
   dolichyl-D-glucosyl-phosphate + G10599 => pmet_HMR_7281  (endoplasmic reticulum)
   Genes: ALG10 or ALG10B

189. (No1) (HMR_7281No1)
   5.0875e-08 prot_Q5BKT4 [extracellular] + pmet_HMR_7281 [endoplasmic reticulum] => (Glc)3 (GlcNAc)2 (Man)9 (PP-Dol)1 [endoplasmic reticulum] + dolichyl-phosphate [endoplasmic reticulum] + 10 H+ [endoplasmic reticulum]
   Genes: ALG10

190. Dolichyl-Diphosphooligosaccharide:Protein-L-Asparagine Oligopolysaccharidotransferase (Liver) (DOLASNT_Ler), EC 2.4.1.119
   0.1 (Glc)3 (GlcNAc)2 (Man)9 (PP-Dol)1 + L-asparagine => (alpha-D-Glucosyl)3-(alpha-D-mannosyl)8-beta-D-mannosyl-diacetylchitobiosyl-L-asparagine (protein) + 0.1 dolichyl-diphosphate + H+  (endoplasmic reticulum)
   Genes: RPN2 and DAD1 and RPN1 and DDOST Closed in the default model.

191. (No1) (HMR_7286No1)
   (alpha-D-Glucosyl)3-(alpha-D-mannosyl)8-beta-D-mannosyl-diacetylchitobiosyl-L-asparagine (protein) [endoplasmic reticulum] + H2O [endoplasmic reticulum] + 1.9157e-07 prot_Q13724 [extracellular] => (alpha-D-Glucosyl)2-(alpha-D-mannosyl)8-beta-D-mannosyl-diacetylchitobiosyl-L-asparagine (protein) [endoplasmic reticulum] + glucose [endoplasmic reticulum]
   Genes: MOGS

192. (No1) (HMR_7287No1)
   (alpha-D-Glucosyl)2-(alpha-D-mannosyl)8-beta-D-mannosyl-diacetylchitobiosyl-L-asparagine (protein) [endoplasmic reticulum] + H2O [endoplasmic reticulum] + 5.0148e-05 prot_Q14697 [extracellular] => (alpha-D-Glucosyl)-(alpha-D-mannosyl)8-beta-D-mannosyl-diacetylchitobiosyl-L-asparagine (protein) [endoplasmic reticulum] + glucose [endoplasmic reticulum]
   Genes: GANAB

193. HMR_7288
   (alpha-D-Glucosyl)-(alpha-D-mannosyl)8-beta-D-mannosyl-diacetylchitobiosyl-L-asparagine (protein) + H2O => glucosyl-(alpha-D-mannosyl)7-beta-D-mannosyl-diacetylchitobiosyl-L-asparagine, isoform C (protein) + mannose  (endoplasmic reticulum)

194. (arm) (arm_HMR_7291)
   glucosyl-(alpha-D-mannosyl)7-beta-D-mannosyl-diacetylchitobiosyl-L-asparagine, isoform C (protein) + H2O => pmet_HMR_7291  (endoplasmic reticulum)
   Genes: MAN1A1 or MAN1C1 or MAN1B1 or MAN1A2

195. (No1) (HMR_7291No1)
   7.5075e-05 prot_P33908 [extracellular] + pmet_HMR_7291 [endoplasmic reticulum] => glucosyl-(alpha-D-mannosyl)6-beta-D-mannosyl-diacetylchitobiosyl-L-asparagine (protein) [endoplasmic reticulum] + mannose [endoplasmic reticulum]
   Genes: MAN1A1

196. (No2) (HMR_7291No2)
   7.5075e-05 prot_Q9NR34 [extracellular] + pmet_HMR_7291 [endoplasmic reticulum] => glucosyl-(alpha-D-mannosyl)6-beta-D-mannosyl-diacetylchitobiosyl-L-asparagine (protein) [endoplasmic reticulum] + mannose [endoplasmic reticulum]
   Genes: MAN1C1

197. (No3) (HMR_7291No3)
   7.5075e-05 prot_Q9UKM7 [extracellular] + pmet_HMR_7291 [endoplasmic reticulum] => glucosyl-(alpha-D-mannosyl)6-beta-D-mannosyl-diacetylchitobiosyl-L-asparagine (protein) [endoplasmic reticulum] + mannose [endoplasmic reticulum]
   Genes: MAN1B1

198. (No4) (HMR_7291No4)
   7.5075e-05 prot_O60476 [extracellular] + pmet_HMR_7291 [endoplasmic reticulum] => glucosyl-(alpha-D-mannosyl)6-beta-D-mannosyl-diacetylchitobiosyl-L-asparagine (protein) [endoplasmic reticulum] + mannose [endoplasmic reticulum]
   Genes: MAN1A2

199. HMR_7290
   (alpha-D-Glucosyl)-(alpha-D-mannosyl)8-beta-D-mannosyl-diacetylchitobiosyl-L-asparagine (protein) + H2O => (alpha-D-mannosyl)8-beta-D-mannosyl-diacetylchitobiosyl-L-asparagine (protein) + glucose  (endoplasmic reticulum)

200. (arm) (arm_HMR_7293)
   (alpha-D-mannosyl)8-beta-D-mannosyl-diacetylchitobiosyl-L-asparagine (protein) + H2O => pmet_HMR_7293  (endoplasmic reticulum)
   Genes: MAN1A1 or MAN1C1 or MAN1B1 or MAN1A2

201. (No1) (HMR_7293No1)
   7.5075e-05 prot_P33908 [extracellular] + pmet_HMR_7293 [endoplasmic reticulum] => (alpha-D-mannosyl)7-beta-D-mannosyl-diacetylchitobiosyl-L-asparagine, isoform B (protein) [endoplasmic reticulum] + mannose [endoplasmic reticulum]
   Genes: MAN1A1

202. (No2) (HMR_7293No2)
   7.5075e-05 prot_Q9NR34 [extracellular] + pmet_HMR_7293 [endoplasmic reticulum] => (alpha-D-mannosyl)7-beta-D-mannosyl-diacetylchitobiosyl-L-asparagine, isoform B (protein) [endoplasmic reticulum] + mannose [endoplasmic reticulum]
   Genes: MAN1C1

203. (No3) (HMR_7293No3)
   7.5075e-05 prot_Q9UKM7 [extracellular] + pmet_HMR_7293 [endoplasmic reticulum] => (alpha-D-mannosyl)7-beta-D-mannosyl-diacetylchitobiosyl-L-asparagine, isoform B (protein) [endoplasmic reticulum] + mannose [endoplasmic reticulum]
   Genes: MAN1B1

204. (No4) (HMR_7293No4)
   7.5075e-05 prot_O60476 [extracellular] + pmet_HMR_7293 [endoplasmic reticulum] => (alpha-D-mannosyl)7-beta-D-mannosyl-diacetylchitobiosyl-L-asparagine, isoform B (protein) [endoplasmic reticulum] + mannose [endoplasmic reticulum]
   Genes: MAN1A2

205. (arm) (arm_HMR_7289)
   (alpha-D-Glucosyl)-(alpha-D-mannosyl)8-beta-D-mannosyl-diacetylchitobiosyl-L-asparagine (protein) + H2O => pmet_HMR_7289  (endoplasmic reticulum)
   Genes: MAN1A1 or MAN1C1 or MAN1B1 or MAN1A2

206. (No1) (HMR_7289No1)
   pmet_HMR_7289 [endoplasmic reticulum] + 7.5075e-05 prot_P33908 [extracellular] => glucosyl-(alpha-D-mannosyl)7-beta-D-mannosyl-diacetylchitobiosyl-L-asparagine, isoform B (protein) [endoplasmic reticulum] + mannose [endoplasmic reticulum]
   Genes: MAN1A1

207. HMR_7292
   glucosyl-(alpha-D-mannosyl)7-beta-D-mannosyl-diacetylchitobiosyl-L-asparagine, isoform B (protein) + H2O => glucosyl-(alpha-D-mannosyl)6-beta-D-mannosyl-diacetylchitobiosyl-L-asparagine (protein) + mannose  (endoplasmic reticulum)

208. (No2) (HMR_7289No2)
   pmet_HMR_7289 [endoplasmic reticulum] + 7.5075e-05 prot_Q9NR34 [extracellular] => glucosyl-(alpha-D-mannosyl)7-beta-D-mannosyl-diacetylchitobiosyl-L-asparagine, isoform B (protein) [endoplasmic reticulum] + mannose [endoplasmic reticulum]
   Genes: MAN1C1

209. (No3) (HMR_7289No3)
   pmet_HMR_7289 [endoplasmic reticulum] + 7.5075e-05 prot_Q9UKM7 [extracellular] => glucosyl-(alpha-D-mannosyl)7-beta-D-mannosyl-diacetylchitobiosyl-L-asparagine, isoform B (protein) [endoplasmic reticulum] + mannose [endoplasmic reticulum]
   Genes: MAN1B1

210. (No4) (HMR_7289No4)
   pmet_HMR_7289 [endoplasmic reticulum] + 7.5075e-05 prot_O60476 [extracellular] => glucosyl-(alpha-D-mannosyl)7-beta-D-mannosyl-diacetylchitobiosyl-L-asparagine, isoform B (protein) [endoplasmic reticulum] + mannose [endoplasmic reticulum]
   Genes: MAN1A2

211. Dolichyl-Diphosphate Phosphohydrolase, Human (Liver) (DOLDPP_Ler), EC 3.6.1.43
   0.1 dolichyl-diphosphate + H2O => 0.1 dolichyl-phosphate + H+ + Pi  (endoplasmic reticulum)
   Genes: DOLPP1 Closed in the default model.

212. (No1) (HMR_8691No1)
   dolichyl-diphosphate [endoplasmic reticulum] + H2O [endoplasmic reticulum] + 1.1574e-06 prot_Q86YN1 [extracellular] => dolichyl-phosphate [endoplasmic reticulum] + Pi [endoplasmic reticulum]
   Genes: DOLPP1

213. (arm) (arm_HMR_7285)
   (Glc)3 (GlcNAc)2 (Man)9 (PP-Dol)1 + L-asparagine => pmet_HMR_7285  (endoplasmic reticulum)
   Genes: (RPN2 and DAD1 and STT3A and RPN1 and DDOST) or (TUSC3 and RPN2 and DAD1 and STT3B and RPN1 and DDOST)

214. (No1) (HMR_7285No1)
   pmet_HMR_7285 [endoplasmic reticulum] + 0.024172 prot_P04843 [extracellular] + 0.024172 prot_P04844 [extracellular] + 0.024172 prot_P39656 [extracellular] + 0.024172 prot_P46977 [extracellular] + 0.024172 prot_P61803 [extracellular] => (alpha-D-Glucosyl)3-(alpha-D-mannosyl)8-beta-D-mannosyl-diacetylchitobiosyl-L-asparagine (protein) [endoplasmic reticulum] + dolichyl-diphosphate [endoplasmic reticulum]
   Genes: RPN2 and DAD1 and STT3A and RPN1 and DDOST

215. (No2) (HMR_7285No2)
   pmet_HMR_7285 [endoplasmic reticulum] + 0.024172 prot_P04843 [extracellular] + 0.024172 prot_P04844 [extracellular] + 0.024172 prot_P39656 [extracellular] + 0.024172 prot_P61803 [extracellular] + 0.024172 prot_Q13454 [extracellular] + 0.024172 prot_Q8TCJ2 [extracellular] => (alpha-D-Glucosyl)3-(alpha-D-mannosyl)8-beta-D-mannosyl-diacetylchitobiosyl-L-asparagine (protein) [endoplasmic reticulum] + dolichyl-diphosphate [endoplasmic reticulum]
   Genes: TUSC3 and RPN2 and DAD1 and STT3B and RPN1 and DDOST

216. (No2) (HMR_7281No2)
   pmet_HMR_7281 [endoplasmic reticulum] + 5.0875e-08 prot_Q5I7T1 [extracellular] => (Glc)3 (GlcNAc)2 (Man)9 (PP-Dol)1 [endoplasmic reticulum] + dolichyl-phosphate [endoplasmic reticulum] + 10 H+ [endoplasmic reticulum]
   Genes: ALG10B

217. Dolichyl-Phosphate-Glucose-Glycolipid Alpha-Glucosyltransferase (Liver) (No1) (DOLPGT2_LerNo1)
   0.1 dolichyl-D-glucosyl-phosphate [endoplasmic reticulum] + 0.1 G10599 [endoplasmic reticulum] + 5.0875e-08 prot_Q9BVK2 [extracellular] => 0.1 (Glc)3 (GlcNAc)2 (Man)9 (PP-Dol)1 [endoplasmic reticulum] + 0.1 dolichyl-phosphate [endoplasmic reticulum] + H+ [endoplasmic reticulum]
   Genes: ALG8

218. Dolichyl-Phosphate-Glucose-Glycolipid Alpha-Glucosyltransferase (Liver) (No1) (DOLPGT1_LerNo1)
   0.1 dolichyl-D-glucosyl-phosphate [endoplasmic reticulum] + 0.1 G10598 [endoplasmic reticulum] + 5.0875e-08 prot_Q9Y672 [extracellular] => 0.1 dolichyl-phosphate [endoplasmic reticulum] + 0.1 G10599 [endoplasmic reticulum] + H+ [endoplasmic reticulum]
   Genes: ALG6

219. (No1) (HMR_7279No1)
   dolichyl-D-glucosyl-phosphate [endoplasmic reticulum] + G00007 [endoplasmic reticulum] + 5.0875e-08 prot_Q9Y672 [extracellular] => dolichyl-phosphate [endoplasmic reticulum] + G10598 [endoplasmic reticulum]
   Genes: ALG6

220. (No1) (HMR_7263No1)
   CTP [cytosol] + dolichol [cytosol] + 0.0044803 prot_Q9UPQ8 [extracellular] => CDP [cytosol] + dolichyl-phosphate [cytosol]
   Genes: DOLK

221. Dolichyl-Phosphate D-Mannosyltransferase (Liver) (No1) (DOLPMT_LNo1)
   0.1 dolichyl-phosphate-D-mannose [endoplasmic reticulum] + 0.1 (Alpha-D-Mannosyl)5-Beta-D-Mannosyl-Diacetylchitobiosyldiphosphodolichol, Human Liver Homolog [endoplasmic reticulum] + 95.7854 prot_O60762 [extracellular] + 95.7854 prot_O94777 [extracellular] + 95.7854 prot_Q9P2X0 [extracellular] => 0.1 dolichyl-phosphate [endoplasmic reticulum] + H+ [endoplasmic reticulum] + 0.1 (Alpha-D-Mannosyl)6-Beta-D-Mannosyl-Diacetylchitobiosyldiphosphodolichol, Human Liver Homolog [endoplasmic reticulum]
   Genes: DPM1 and DPM2 and DPM3

222. Dolichyl-Phosphate-Mannose-Glycolipid Alpha-Mannosyltransferase (Liver) (No1) (DOLPMT1_LerNo1)
   0.1 dolichyl-phosphate-D-mannose [endoplasmic reticulum] + 0.1 (Alpha-D-Mannosyl)6-Beta-D-Mannosyl-Diacetylchitobiosyldiphosphodolichol, Human Liver Homolog [endoplasmic reticulum] + 5.0875e-08 prot_Q92685 [extracellular] => 0.1 dolichyl-phosphate [endoplasmic reticulum] + H+ [endoplasmic reticulum] + 0.1 (Alpha-D-Mannosyl)7-Beta-D-Mannosyl-Diacetylchitobiosyldiphosphodolichol, Human Liver Homolog [endoplasmic reticulum]
   Genes: ALG3

223. Dolichyl-Phosphate-Mannose-Glycolipid Alpha-Mannosyltransferase (Liver) (DOLPMT2_Ler), EC 2.4.1.130
   0.1 dolichyl-phosphate-D-mannose + 0.1 (Alpha-D-Mannosyl)7-Beta-D-Mannosyl-Diacetylchitobiosyldiphosphodolichol, Human Liver Homolog => 0.1 dolichyl-phosphate + H+ + 0.1 (Alpha-D-Mannosyl)8-Beta-D-Mannosyl-Diacetylchitobiosyldiphosphodolichol, Human Liver Homolog  (endoplasmic reticulum)

224. (No1) (HMR_7274No1)
   dolichyl-phosphate-D-mannose [endoplasmic reticulum] + G00006 [endoplasmic reticulum] + 5.0875e-08 prot_Q92685 [extracellular] => dolichyl-phosphate [endoplasmic reticulum] + G10595 [endoplasmic reticulum]
   Genes: ALG3

225. (No1) (HMR_7275No1)
   dolichyl-phosphate-D-mannose [endoplasmic reticulum] + G10595 [endoplasmic reticulum] + 5.0875e-08 prot_Q9H6U8 [extracellular] => dolichyl-phosphate [endoplasmic reticulum] + G10596 [endoplasmic reticulum]
   Genes: ALG9

226. (No1) (HMR_7276No1)
   dolichyl-phosphate-D-mannose [endoplasmic reticulum] + G10596 [endoplasmic reticulum] + 5.0875e-08 prot_Q9BV10 [extracellular] => dolichyl-phosphate [endoplasmic reticulum] + G10597 [endoplasmic reticulum]
   Genes: ALG12

227. (No1) (HMR_7277No1)
   dolichyl-phosphate-D-mannose [endoplasmic reticulum] + G10597 [endoplasmic reticulum] + 5.0875e-08 prot_Q9H6U8 [extracellular] => dolichyl-phosphate [endoplasmic reticulum] + G00007 [endoplasmic reticulum]
   Genes: ALG9

228. HMR_7258
   dehydrodolichol-diphosphate + H2O => dehydrodolichol-phosphate + Pi  (cytosol)

229. HMR_7259
   dehydrodolichol-phosphate + H2O => dehydrodolichol + Pi  (cytosol)

230. HMR_7260
   dehydrodolichol + H+ + NADPH => dolichol + NADP+  (cytosol)

231. Dehydrodolichol Reductase (Liver) (DEDOLR_L)
   0.1 dehydrodolichol + H+ + NADPH => 0.1 dolichol + NADP+  (cytosol) Closed in the default model.

232. Dehydrodolichol Phosphate Phosphatase (Liver) (DEDOLP2_L)
   0.1 dehydrodolichol-phosphate + H2O => 0.1 dehydrodolichol + Pi  (cytosol)

233. Dehydrodolichol Diphosphate Phosphatase (Liver) (DEDOLP1_L)
   0.1 dehydrodolichol-diphosphate + H2O => 0.1 dehydrodolichol-phosphate + H+ + Pi  (cytosol)

234. Dehydrodolichol Diphosphate Phosphatase (Uterus) (DEDOLP1_U), EC 4.1.2.14
   H2O + 0.1 Dehydrodolichol Diphosphate, Human Uterine Homolog => H+ + Pi + 0.1 Dehydrodolichol Phosphate, Human Uterine Homolog  (cytosol)

235. Dehydrodolichol Phosphate Phosphatase (Uterus) (DEDOLP2_U)
   H2O + 0.1 Dehydrodolichol Phosphate, Human Uterine Homolog => Pi + 0.1 Dehydrodolichol, Human Uterine Homolog  (cytosol)

236. Dehydrodolichol Reductase (Uterus) (DEDOLR_U)
   H+ + NADPH + 0.1 Dehydrodolichol, Human Uterine Homolog => NADP+ + 0.1 Dolichol, Human Uterine Homolog  (cytosol)

237. Dolichol Kinase, Human (Uterus) (DOLK_U), EC 2.7.1.108
   CTP + 0.1 Dolichol, Human Uterine Homolog => CDP + H+ + 0.1 Dolichyl Phosphate  (cytosol)

238. Dolichyl-Phosphate-Mannose-Glycolipid Alpha-Mannosyltransferase (Uterus) (No1) (DOLPMT3_UerNo1)
   GDP-mannose [cytosol] + 0.1 Dolichyl Phosphate [cytosol] + 95.7854 prot_Q9BV10 [extracellular] => GDP [cytosol] + 0.1 Dolichyl Phosphate D-Mannose, Human Uterine Homolog [cytosol]
   Genes: ALG12

239. Dolichol-Phosphate Mannose Flippase (Uterus) (DOLMANP_Uter), EC 3.1.4.48
   0.1 Dolichyl Phosphate D-Mannose, Human Uterine Homolog [cytosol] => 0.1 Dolichyl Phosphate D-Mannose, Human Uterine Homolog [endoplasmic reticulum]

240. Dolichol-Phosphate Phosphohydrolase, Human (Uterus) (DOLPH_Uer), EC 3.1.3.51
   0.1 Dolichyl Phosphate D-Mannose, Human Uterine Homolog + 0.1 (Alpha-D-Mannosyl)4-Beta-D-Mannosyl-Diacetylchitobiosyldiphosphodolichol, Human Uterine Homolog => H+ + 0.1 Dolichyl Phosphate + 0.1 (Alpha-D-Mannosyl)5-Beta-D-Mannosyl-Diacetylchitobiosyldiphosphodolichol, Human Uterine Homolog  (endoplasmic reticulum)

241. Dolichyl-Phosphate-Mannose-Glycolipid Alpha-Mannosyltransferase (Uterus) (DOLPMT4_Uer), EC 2.4.1.130
   0.1 Dolichyl Phosphate [endoplasmic reticulum] => 0.1 Dolichyl Phosphate [cytosol]

242. UDP-GlcNac:Dolichol-Phosphate GlcNac Phosphotransferase (Uterus) (No1) (GLCNACPT_UNo1)
   UDP-N-acetylglucosamine [cytosol] + 0.1 Dolichyl Phosphate [cytosol] + 0.00017921 prot_Q9H3H5 [extracellular] => UMP [cytosol] + 0.1 N-Acetyl-D-Glucosaminyldiphosphodolichol, Human Uterine Homolog [cytosol]
   Genes: DPAGT1

243. UDP-GlcNac:N-Acetyl-D-Glucosaminyl Diphosphodolichol N-Acetyl-D-Glucosaminyltransferase (Uterus) (GLCNACT_U), EC 2.4.1.141
   UDP-N-acetylglucosamine + 0.1 N-Acetyl-D-Glucosaminyldiphosphodolichol, Human Uterine Homolog => H+ + UDP + 0.1 N,N-Diacetylchitobiosyldiphosphodolichol, Human Uterine Homolog  (cytosol)

244. GDPmannose:Chitobiosyldiphosphodolichol Beta-D-Mannosyltransferase (Uterus) (No1) (BDMT_UNo1)
   GDP-mannose [cytosol] + 0.1 N,N-Diacetylchitobiosyldiphosphodolichol, Human Uterine Homolog [cytosol] + 95.7854 prot_Q9BT22 [extracellular] => GDP [cytosol] + H+ [cytosol] + 0.1 Beta-D-Mannosyldiacetylchitobiosyldiphosphodolichol, Human Uterine Homolog [cytosol]
   Genes: ALG1

245. Glycolipid 1, 3-Alpha-D-Mannosyltransferase (Uterus) (No1) (G13MT_UNo1)
   GDP-mannose [cytosol] + 0.1 Beta-D-Mannosyldiacetylchitobiosyldiphosphodolichol, Human Uterine Homolog [cytosol] + 95.7854 prot_Q9H553 [extracellular] => GDP [cytosol] + H+ [cytosol] + 0.1 Alpha-D-Mannosyl-Beta-D-Mannosyl-Diacylchitobiosyldiphosphodolichol, Human Uterine Homolog [cytosol]
   Genes: ALG2

246. Glycolipid 1, 6-Alpha-D-Mannosyltransferase (Uterus) (G16MT_U), EC 2.4.1.38
   GDP-mannose + 0.1 Alpha-D-Mannosyl-Beta-D-Mannosyl-Diacylchitobiosyldiphosphodolichol, Human Uterine Homolog => GDP + H+ + 0.1 (Alpha-D-Mannosyl)2-Beta-D-Mannosyl-Diacetylchitobiosyldiphosphodolichol, Human Uterine Homolog  (cytosol)

247. Glycolipid 1, 2-Alpha-D-Mannosyltransferase (Uterus) (G12MT1_U), EC 2.4.1.131
   GDP-mannose + 0.1 (Alpha-D-Mannosyl)2-Beta-D-Mannosyl-Diacetylchitobiosyldiphosphodolichol, Human Uterine Homolog => GDP + H+ + 0.1 (Alpha-D-Mannosyl)3-Beta-D-Mannosyl-Diacetylchitodiphosphodolichol, Human Uterine Homolog  (cytosol)

248. Glycolipid 1, 2-Alpha-D-Mannosyltransferase (Uterus) (G12MT2_U), EC 2.4.1.131
   GDP-mannose + 0.1 (Alpha-D-Mannosyl)3-Beta-D-Mannosyl-Diacetylchitodiphosphodolichol, Human Uterine Homolog => GDP + H+ + 0.1 (Alpha-D-Mannosyl)4-Beta-D-Mannosyl-Diacetylchitobiosyldiphosphodolichol, Human Uterine Homolog  (cytosol)

249. Transport of (Alpha-D-Mannosyl)4-Beta-D-Mannosyl-Diacetylchitobiosyldiphosphodolichol Flippase (M4MPDOL_Uter)
   (Alpha-D-Mannosyl)4-Beta-D-Mannosyl-Diacetylchitobiosyldiphosphodolichol, Human Uterine Homolog [cytosol] => (Alpha-D-Mannosyl)4-Beta-D-Mannosyl-Diacetylchitobiosyldiphosphodolichol, Human Uterine Homolog [endoplasmic reticulum]

250. UDPglucose:Dolichyl-Phosphate Beta-D-Glucosyltransferase (Uterus) (No1) (UDPDOLPT_UNo1)
   UDP-glucose [cytosol] + 0.1 Dolichyl Phosphate [cytosol] + 3.858e-06 prot_Q9Y673 [extracellular] => UDP [cytosol] + 0.1 Dolichyl Beta-D-Glucosyl Phosphate, Human Uterine Homolog [cytosol]
   Genes: ALG5

251. Dolichyl Beta-D-Glucosyl Phosphate Flippase (Uterus) (DOLGLCP_Uter)
   0.1 Dolichyl Beta-D-Glucosyl Phosphate, Human Uterine Homolog [cytosol] => 0.1 Dolichyl Beta-D-Glucosyl Phosphate, Human Uterine Homolog [endoplasmic reticulum]

252. Dolichyl-Beta-D-Glucosyl-Phosphate Dolichylphosphohydrolase (Uterus) (DOLGPP_Uer), EC 3.1.4.48
   H2O + 0.1 Dolichyl Beta-D-Glucosyl Phosphate, Human Uterine Homolog => glucose + H+ + 0.1 Dolichyl Phosphate  (endoplasmic reticulum)

253. Dolichyl-Phosphate-Glucose-Glycolipid Alpha-Glucosyltransferase (Uterus) (No1) (DOLPGT3_UerNo1)
   H2O [endoplasmic reticulum] + 0.1 Dolichyl Phosphate [endoplasmic reticulum] + 5.0875e-08 prot_Q5BKT4 [extracellular] => Pi [endoplasmic reticulum] + 0.1 Dolichol, Human Uterine Homolog [endoplasmic reticulum]
   Genes: ALG10

254. Dolichol Diffusion, Human (Uterus) (DOLICHOL_Uter), EC 3.6.1.43
   0.1 Dolichol, Human Uterine Homolog [endoplasmic reticulum] => 0.1 Dolichol, Human Uterine Homolog [cytosol]

255. Dolichol Diffusion, Human (Uterus) (reversible) (DOLICHOL_Uter_REV), EC 3.6.1.43
   0.1 Dolichol, Human Uterine Homolog [cytosol] => 0.1 Dolichol, Human Uterine Homolog [endoplasmic reticulum]

256. Dolichol Phosphate Flippase (Uterus) (DOLP_Uter)
   0.1 Dolichyl Beta-D-Glucosyl Phosphate, Human Uterine Homolog + 0.1 (Alpha-D-Mannosyl)8-Beta-D-Mannosyl-Diacetylchitobiosyldiphosphodolichol, Human Uterine Homolog => H+ + 0.1 Dolichyl Phosphate + 0.1 Alpha-D-Glucosyl-(Alpha-D-Mannosyl)8-Beta-D-Mannosyl-Diacetylchitobiosyldiphosphodolichol, Human Uterine Homolog  (endoplasmic reticulum)

257. Dolichyl-Phosphate-Glucose-Glycolipid Alpha-Glucosyltransferase (Uterus) (No1) (DOLPGT1_UerNo1)
   0.1 Dolichyl Beta-D-Glucosyl Phosphate, Human Uterine Homolog [endoplasmic reticulum] + 0.1 Alpha-D-Glucosyl-(Alpha-D-Mannosyl)8-Beta-D-Mannosyl-Diacetylchitobiosyldiphosphodolichol, Human Uterine Homolog [endoplasmic reticulum] + 5.0875e-08 prot_Q9Y672 [extracellular] => H+ [endoplasmic reticulum] + 0.1 Dolichyl Phosphate [endoplasmic reticulum] + 0.1 (Alpha-D-Glucosyl)2-(Alpha-D-Mannosyl)8-Beta-D-Mannosyl-Diacetylchitobiosyldiphosphodolichol, Human Uterine Homolog [endoplasmic reticulum]
   Genes: ALG6

258. Dolichyl-Phosphate-Glucose-Glycolipid Alpha-Glucosyltransferase (Uterus) (No1) (DOLPGT2_UerNo1)
   0.1 Dolichyl Beta-D-Glucosyl Phosphate, Human Uterine Homolog [endoplasmic reticulum] + 0.1 (Alpha-D-Glucosyl)2-(Alpha-D-Mannosyl)8-Beta-D-Mannosyl-Diacetylchitobiosyldiphosphodolichol, Human Uterine Homolog [endoplasmic reticulum] + 5.0875e-08 prot_Q9BVK2 [extracellular] => H+ [endoplasmic reticulum] + 0.1 Dolichyl Phosphate [endoplasmic reticulum] + 0.1 (Alpha-D-Glucosyl)3-(Alpha-D-Mannosyl)8-Beta-D-Mannosyl-Diacetylchitobiosyldiphosphodolichol, Human Uterine Homolog [endoplasmic reticulum]
   Genes: ALG8

259. Dolichyl-Diphosphooligosaccharide:Protein-L-Asparagine Oligopolysaccharidotransferase (Uterus) (DOLASNT_Uer), EC 2.4.1.119
   L-asparagine + 0.1 (Alpha-D-Glucosyl)3-(Alpha-D-Mannosyl)8-Beta-D-Mannosyl-Diacetylchitobiosyldiphosphodolichol, Human Uterine Homolog => (alpha-D-Glucosyl)3-(alpha-D-mannosyl)8-beta-D-mannosyl-diacetylchitobiosyl-L-asparagine (protein) + H+ + 0.1 Dolichol Diphosphate, Human Uterine Homolog  (endoplasmic reticulum)
   Genes: RPN2 and DAD1 and RPN1 and DDOST

260. Dolichyl-Diphosphate Phosphohydrolase, Human (Uterus) (No1) (DOLDPP_UerNo1)
   H2O [endoplasmic reticulum] + 0.1 Dolichol Diphosphate, Human Uterine Homolog [endoplasmic reticulum] + 1.1574e-06 prot_Q86YN1 [extracellular] => H+ [endoplasmic reticulum] + Pi [endoplasmic reticulum] + 0.1 Dolichyl Phosphate [endoplasmic reticulum]
   Genes: DOLPP1

261. Dolichyl-Phosphate D-Mannosyltransferase (Uterus) (No1) (DOLPMT_UNo1)
   0.1 Dolichyl Phosphate D-Mannose, Human Uterine Homolog [endoplasmic reticulum] + 0.1 (Alpha-D-Mannosyl)5-Beta-D-Mannosyl-Diacetylchitobiosyldiphosphodolichol, Human Uterine Homolog [endoplasmic reticulum] + 95.7854 prot_O60762 [extracellular] + 95.7854 prot_O94777 [extracellular] + 95.7854 prot_Q9P2X0 [extracellular] => H+ [endoplasmic reticulum] + 0.1 Dolichyl Phosphate [endoplasmic reticulum] + 0.1 (Alpha-D-Mannosyl)6-Beta-D-Mannosyl-Diacetylchitobiosyldiphosphodolichol, Human Uterine Homolog [endoplasmic reticulum]
   Genes: DPM1 and DPM2 and DPM3

262. Dolichyl-Phosphate-Mannose-Glycolipid Alpha-Mannosyltransferase (Uterus) (No1) (DOLPMT1_UerNo1)
   0.1 Dolichyl Phosphate D-Mannose, Human Uterine Homolog [endoplasmic reticulum] + 0.1 (Alpha-D-Mannosyl)6-Beta-D-Mannosyl-Diacetylchitobiosyldiphosphodolichol, Human Uterine Homolog [endoplasmic reticulum] + 5.0875e-08 prot_Q92685 [extracellular] => H+ [endoplasmic reticulum] + 0.1 Dolichyl Phosphate [endoplasmic reticulum] + 0.1 (Alpha-D-Mannosyl)7-Beta-D-Mannosyl-Diacetylchitobiosyldiphosphodolichol, Human Uterine Homolog [endoplasmic reticulum]
   Genes: ALG3

263. Dolichyl-Phosphate-Mannose-Glycolipid Alpha-Mannosyltransferase (Uterus) (DOLPMT2_Uer), EC 2.4.1.130
   0.1 Dolichyl Phosphate D-Mannose, Human Uterine Homolog + 0.1 (Alpha-D-Mannosyl)7-Beta-D-Mannosyl-Diacetylchitobiosyldiphosphodolichol, Human Uterine Homolog => H+ + 0.1 Dolichyl Phosphate + 0.1 (Alpha-D-Mannosyl)8-Beta-D-Mannosyl-Diacetylchitobiosyldiphosphodolichol, Human Uterine Homolog  (endoplasmic reticulum)

264. Geranylgeranyltransferase (Uterus) (GGT_U)
   16.5 isopentenyl-pPP + Trans,Trans,Cis-Geranylgeranyl Diphosphate => 16.5 PPi + 0.1 Dehydrodolichol Diphosphate, Human Uterine Homolog  (cytosol)

265. Farnesyltranstransferase (Trans, Trans, Cis-Geranylgeranyl Diphosphate-Generating) (FT), EC 6.3.2.17
   farnesyl-PP + isopentenyl-pPP => PPi + Trans,Trans,Cis-Geranylgeranyl Diphosphate  (cytosol)

266. (arm) (arm_HMR_1532)
   PPi + trans,trans,cis-geranyl-geranyl-pp => pmet_HMR_1532  (cytosol)
   Genes: GGPS1 or FDPS

267. (No1) (HMR_1532No1)
   pmet_HMR_1532 [cytosol] + 2.8935e-08 prot_O95749 [extracellular] => dimethylallyl-PP [cytosol] + farnesyl-PP [cytosol]
   Genes: GGPS1

268. (reversible) (arm) (arm_HMR_1532_REV)
   dimethylallyl-PP + farnesyl-PP => pmet_HMR_1532_REV  (cytosol)
   Genes: GGPS1 or FDPS

269. (reversible) (No1) (HMR_1532_REVNo1)
   2.8935e-08 prot_O95749 [extracellular] + pmet_HMR_1532_REV [cytosol] => PPi [cytosol] + trans,trans,cis-geranyl-geranyl-pp [cytosol]
   Genes: GGPS1

270. (No1) (HMR_7254No1)
   isopentenyl-pPP [cytosol] + 17.6 trans,trans,cis-geranyl-geranyl-pp [cytosol] + 2.8935e-08 prot_Q86SQ9 [extracellular] => 0.1 dehydrodolichol-diphosphate [cytosol] + 17.6 PPi [cytosol]
   Genes: DHDDS

271. (reversible) (No2) (HMR_1532_REVNo2)
   0.00024428 prot_P14324 [extracellular] + pmet_HMR_1532_REV [cytosol] => PPi [cytosol] + trans,trans,cis-geranyl-geranyl-pp [cytosol]
   Genes: FDPS

272. (No2) (HMR_1532No2)
   pmet_HMR_1532 [cytosol] + 0.00024428 prot_P14324 [extracellular] => dimethylallyl-PP [cytosol] + farnesyl-PP [cytosol]
   Genes: FDPS